One subsystem of 382_genome (pavan-kumar-s/community_modelling), a genome-scale metabolic model of an organism or community that the file does not name: 3 reactions and 4 genes.

1. ATP:riboflavin 5'-phosphotransferase, EC 2.7.1.26
   Riboflavin + ATP -> H+ + ADP + FMN  (cytosol)
   Genes: NODE_1_3308270_3309151

2. FMNH2:NAD+ oxidoreductase, EC 1.5.1.39
   2 H+ + NADH + FMN -> NAD + FMNH2  (cytosol)
   Genes: NODE_1_2608186_2608884 or NODE_2_145734_145243

3. FMNH2:NADP+ oxidoreductase, EC 1.5.1.39
   2 H+ + NADPH + FMN -> NADP + FMNH2  (cytosol)
   Genes: NODE_1_2608186_2608884 or NODE_3_108749_109468

Genes: NODE_1_3308270_3309151, NODE_1_2608186_2608884, NODE_2_145734_145243, NODE_3_108749_109468

Subsystem: 5,6-dimethylbenzimidazole biosynthesis I (aerobic)